AGORA2 Escherichia coli KTE170: Reactions with no subsystem
Organism: Escherichia coli KTE170
41 reactions and 20 genes.

1. ATP synthase (four protons for one ATP), periplasmatic
   ADP [cytosol] + 4 H+ [periplasm] + phosphate [cytosol] → ATP [cytosol] + H2O [cytosol] + 3 H+ [cytosol]

2. cytochrome oxidase bd (ubiquinol-8: 2 protons), periplasmatic
   2 H+ [cytosol] + 0.5 O2 [cytosol] + Ubiquinol-8 [cytosol] → H2O [cytosol] + 2 H+ [periplasm] + Ubiquinone-8 [cytosol]

3. formate dehydrogenase (quinone-8: 2 protons), periplasmatic
   Formate [cytosol] + 3 H+ [cytosol] + Ubiquinone-8 [cytosol] → CO2 [cytosol] + 2 H+ [periplasm] + Ubiquinol-8 [cytosol]

4. FMNH2-dependent monooxygenase, EC 1.14.14.5
   Reduced FMN + Isethionic acid + O2 → FMN + glycolaldehyde + H2O + H+ + Sulfite  (cytosol)
   Genes: A31O_RS17045 or WP_000055959.1

5. FMNH2-dependent monooxygenase (methanesulfonate), EC 1.14.14.34, 1.14.14.5, 1.14.14.
   Reduced FMN + methanesulfonate + O2 → formaldehyde + FMN + H2O + H+ + Sulfite  (cytosol)
   Genes: WP_000055959.1 or A31O_RS17045

6. FMNH2-dependent monooxygenase (ethanesulfonate)
   ethanesulfonate + Reduced FMN + O2 → Acetaldehyde + FMN + H2O + H+ + Sulfite  (cytosol)
   Genes: WP_000055959.1 or A31O_RS17045

7. FMNH2-dependent monooxygenase (butanesulfonate), EC 1.14.14.5
   butanesulfonate + Reduced FMN + O2 → Butanal + FMN + H2O + H+ + Sulfite  (cytosol)
   Genes: A31O_RS17045 or WP_000055959.1

8. FMN-dependent monooxygenase (hexanesulfonate)
   Reduced FMN + hexanesulfonate + O2 → FMN + H2O + H+ + hexanal + Sulfite  (cytosol)
   Genes: WP_000055959.1 or A31O_RS17045

9. FMNH2-dependent monooxygenase (sulfoacetate)
   Reduced FMN + O2 + sulfoacetate → FMN + glyoxylate + H2O + H+ + Sulfite  (cytosol)
   Genes: WP_000055959.1 or A31O_RS17045

10. Fe2 NAD oxidoreductase
   2 Fe2+ + H+ + NAD+ ⇌ 2 Fe3+ + NADH  (cytosol)
   Genes: A31O_RS17695

11. bio1
   0.0030965 10-Formyltetrahydrofolate + 0.0030965 2-Demethylmenaquinone 8 + 0.0030965 5-Methyltetrahydrofolate + 0.0030965 acyl carrier protein + 0.025011 Peptidoglycan polymer (n subunits) + 0.0030965 Adenosylcobalamin + 0.42793 L-alanine + 0.0030965 S-Adenosyl-L-methionine + 0.2467 L-arginine + 0.20083 L-asparagine + 0.20083 L-aspartate + 40.1102 ATP + 0.0030965 calcium(2+) + 0.0030965 Chloride + 0.010648 cardiolipin (tetraoctadecanoyl, n-C18:0) + 0.010648 cardiolipin (14-methyl-hexadecanoyl, anteiso-C17) + 0.010648 cardiolipin (15-methyl-hexadecanoyl, iso-C17) + 0.0030965 CoA + 0.0030965 Co2+ + 0.025011 core oligosaccharide lipid A + 0.084104 CTP + 0.0030965 Cu2+ + 0.076147 L-cysteine + 0.01538 dATP + 0.016661 dCTP + 0.016661 dGTP + DNA replication + 0.02504 dTDP-L-rhamnose + 0.01538 dTTP + 0.0030965 FAD + 0.0030965 Fe2+ + 0.0030965 Fe3+ + 0.21909 L-glutamine + 0.21909 L-glutamate + 0.50987 Glycine + 0.0030965 Reduced glutathione + 0.13541 GTP + 35.5403 H2O + 0.079264 L-histidine + 0.2418 L-isoleucine + 0.0030965 potassium + 0.02504 KDO(2)-lipid IV(A) with laurate + 0.37539 L-leucine + 0.28544 L-lysine + 0.1278 L-methionine + 0.0030965 magnesium + 0.0030965 Mn2+ + 0.0030965 Menaquinone 8 + 0.0030965 NAD+ + 0.0030965 NADP+ + 0.010648 phosphatidylethanolamine (dioctadecanoyl, n-C18:0) + 0.010648 Phosphatidylethanolamine (14-methyl-hexadecanoyl, anteiso-C17) + 0.010648 Phosphatidylethanolamine (15-methyl-hexadecanoyl, iso-C17) + 0.010648 Phosphatidylglycerol (dioctadecanoyl, n-C18:0) + 0.010648 Phosphatidylglycerol (14-methyl-hexadecanoyl, anteiso-C17) + 0.010648 Phosphatidylglycerol (15-methyl-hexadecanoyl, iso-C17) + 0.15452 L-phenylalanine + 0.0030965 Protoheme + 0.18435 L-proline + Protein biosynthesis + 0.0030965 Putrescine + 0.0030965 Pyridoxal 5-phosphate + 0.0030965 Ubiquinone-8 + 0.0030965 Riboflavin + RNA transcription + 0.17946 L-serine + 0.0030965 Siroheme + 0.0030965 sulfate + 0.0030965 Spermidine + 0.0030965 5,6,7,8-Tetrahydrofolate + 0.0030965 Thiamine diphosphate + 0.21107 L-threonine + 0.047202 L-tryptophan + 0.12068 L-tyrosine + 0.025011 Undecaprenyl diphosphate + 0.090832 UTP + 0.35223 L-valine + 0.0030965 Zinc → 0.025011 Peptidoglycan polymer (n-1 subunits) + 40 ADP + 0.0030965 apoprotein + Produced biomass + 0.0030965 Cobinamide + 0.0030965 5,6-Dimethylbenzimidazole + 40 H+ + 39.9969 phosphate + 0.4846 Diphosphate  (cytosol)

12. flavin reductase (NAD), EC 1.5.1.36, 1.5.1.41
   H+ + NADH + Riboflavin → NAD+ + Reduced riboflavin  (cytosol)
   Genes: A31O_RS19250

13. frdo, EC 1.18.1.2
   Reduced ferredoxin + NADP+ → Oxidized ferredoxin + H+ + NADPH  (cytosol)
   Genes: WP_000796330.1 or A31O_RS01005 or WP_001287010.1

14. hydrogen:ferredoxin oxidoreductase, EC 1.12.7.2
   Reduced ferredoxin → Oxidized ferredoxin + Hydrogen  (cytosol)

15. hydrogenase (ubiquinone-8: 2 protons), periplasmatic
   Hydrogen [cytosol] + 2 H+ [cytosol] + Ubiquinone-8 [cytosol] → 2 H+ [periplasm] + Ubiquinol-8 [cytosol]

16. Hydrogenase (menaquinone8: 2 protons), periplasmatic
   Hydrogen [cytosol] + 2 H+ [cytosol] + Menaquinone 8 [cytosol] → 2 H+ [periplasm] + Menaquinol 8 [cytosol]

17. Cytochrome oxidase, proton pump (Menaquinol), periplasmatic
   4 H+ [cytosol] + Menaquinol 8 [cytosol] + 0.5 O2 [cytosol] → H2O [cytosol] + 4 H+ [periplasm] + Menaquinone 8 [cytosol]

18. NADH dehydrogenase (menaquinone-8 & 0 protons), EC 1.6.5.3
   H+ + Menaquinone 8 + NADH → Menaquinol 8 + NAD+  (cytosol)
   Genes: A31O_RS16285 or WP_000211045.1

19. cytochrome oxidase bd (menaquinol-8: 2 protons), periplasmatic
   2 H+ [cytosol] + Menaquinol 8 [cytosol] + 0.5 O2 [cytosol] → H2O [cytosol] + 2 H+ [periplasm] + Menaquinone 8 [cytosol]

20. Dimethyl sulfoxide reductase (Menaquinol 8), EC 1.8.5.3
   Dimethyl sulfoxide + Menaquinol 8 → Dimethyl sulfide + H2O + Menaquinone 8  (cytosol)
   Genes: A31O_RS17235 and A31O_RS17240 and A31O_RS17245

21. Dimethyl sulfoxide reductase (Menaquinol), periplasmatic
   Dimethyl sulfoxide [periplasm] + Menaquinol 8 [cytosol] → Dimethyl sulfide [periplasm] + H2O [periplasm] + Menaquinone 8 [cytosol]

22. Ammonia-forming cytochrome c nitrite reductase, periplasmic (Menaquinol), periplasmatic
   2 H+ [periplasm] + 3 Menaquinol 8 [cytosol] + Nitrite [periplasm] → 2 H2O [periplasm] + 3 Menaquinone 8 [cytosol] + Ammonium [periplasm]

23. Nitrate reductase (Menaquinol-8), periplasmatic
   2 H+ [cytosol] + Menaquinol 8 [cytosol] + Nitrate [cytosol] → H2O [cytosol] + 2 H+ [periplasm] + Menaquinone 8 [cytosol] + Nitrite [cytosol]

24. nitrite Reductase (NADH), EC 1.7.1.15
   5 H+ + 3 NADH + Nitrite → 2 H2O + 3 NAD+ + Ammonium  (cytosol)
   Genes: 1182737.3.4398_50.peg

25. Nitrite reductase (NADP), EC 1.7.1.4
   5 H+ + 3 NADPH + Nitrite → 2 H2O + 3 NADP+ + Ammonium  (cytosol)
   Genes: 1182737.3.4398_50.peg

26. Cytochrome c nitrite reductase, EC 1.7.2.2
   6 Ferricytochrome c + 2 H2O + Ammonium ⇌ 6 Ferrocytochrome C + 8 H+ + Nitrite  (cytosol)
   Genes: A31O_RS23845 or A31O_RS27435

27. Respiratory nitrate reductase, periplasmic (Menaquinol), periplasmatic
   Menaquinol 8 [cytosol] + Nitrate [periplasm] → H2O [periplasm] + Menaquinone 8 [cytosol] + Nitrite [periplasm]

28. Ammonia-forming cytochrome c nitrite reductase, periplasmic (Ubiquinol), periplasmatic
   2 H+ [periplasm] + Nitrite [periplasm] + 3 Ubiquinol-8 [cytosol] → 2 H2O [periplasm] + Ammonium [periplasm] + 3 Ubiquinone-8 [cytosol]

29. Trimethylamine N-oxide reductase (menaquinol 8), EC 1.6.6.9
   H+ + Menaquinol 8 + Trimethylamine N-oxide → H2O + Menaquinone 8 + trimethylamine  (cytosol)
   Genes: A31O_RS17245 and A31O_RS17240 and A31O_RS17235

30. Trimethylamine N-oxide reductase menaquinol 8 (extracellular) irreversible, periplasmatic
   H+ [periplasm] + Menaquinol 8 [cytosol] + Trimethylamine N-oxide [periplasm] → H2O [periplasm] + Menaquinone 8 [cytosol] + trimethylamine [periplasm]

31. Trimethylamine N-oxide reductase demethylmenaquinol 8 (extracellular), periplasmatic
   2-Demethylmenaquinol 8 [cytosol] + H+ [periplasm] + Trimethylamine N-oxide [periplasm] ⇌ 2-Demethylmenaquinone 8 [cytosol] + H2O [periplasm] + trimethylamine [periplasm]

32. Hydrogenase (Demethylmenaquinone-8: 2 protons), EC 1.12.99.6
   2-Demethylmenaquinone 8 + Hydrogen → 2-Demethylmenaquinol 8  (cytosol)
   Genes: (A31O_RS05725 or A31O_RS16895) and (A31O_RS16890 or A31O_RS05740)

33. Dimethyl sulfoxide reductase (Demethylmenaquinol 8), EC 1.8.5.3
   2-Demethylmenaquinol 8 + Dimethyl sulfoxide → 2-Demethylmenaquinone 8 + Dimethyl sulfide + H2O  (cytosol)
   Genes: A31O_RS17245 and A31O_RS17240 and A31O_RS17235

34. NADH dehydrogenase (demethylmenaquinone-8 & 0 protons), EC 1.6.5.3
   2-Demethylmenaquinone 8 + H+ + NADH → 2-Demethylmenaquinol 8 + NAD+  (cytosol)
   Genes: WP_000211045.1 or A31O_RS16285

35. Dimethyl sulfoxide reductase (2-demethylmenaquinone), periplasmatic
   2-Demethylmenaquinol 8 [cytosol] + Dimethyl sulfoxide [periplasm] → 2-Demethylmenaquinone 8 [cytosol] + Dimethyl sulfide [periplasm] + H2O [periplasm]

36. Trimethylamine N-oxide reductase (demethylmenaquinol 8), EC 1.6.6.9
   2-Demethylmenaquinol 8 + H+ + Trimethylamine N-oxide → 2-Demethylmenaquinone 8 + H2O + trimethylamine  (cytosol)
   Genes: A31O_RS17235 and A31O_RS17240 and A31O_RS17245

37. NADH dehydrogenase (ubiquinone-8 ), EC 1.6.5.3
   H+ + NADH + Ubiquinone-8 → NAD+ + Ubiquinol-8  (cytosol)
   Genes: A31O_RS16285 or WP_000211045.1

38. NADH dehydrogenase (ubiquinone-8 & 3.5 protons), periplasmatic
   4.5 H+ [cytosol] + NADH [cytosol] + Ubiquinone-8 [cytosol] → 3.5 H+ [periplasm] + NAD+ [cytosol] + Ubiquinol-8 [cytosol]

39. Nitrate reductase (Ubiquinol-8), periplasmatic
   2 H+ [cytosol] + Nitrate [cytosol] + Ubiquinol-8 [cytosol] → H2O [cytosol] + 2 H+ [periplasm] + Nitrite [cytosol] + Ubiquinone-8 [cytosol]

40. Respiratory nitrate reductase, periplasmic (Ubiquinol), periplasmatic
   Nitrate [periplasm] + Ubiquinol-8 [cytosol] → H2O [periplasm] + Nitrite [periplasm] + Ubiquinone-8 [cytosol]

41. sn-glycerol 3-phosphate:quinone oxidoreductase
   Glycerol 3-phosphate + Chinone ⇌ Dihydroxyacetone phosphate + Hydroquinone  (cytosol)
   Genes: WP_000448129.1